S-(6-hydroxy-4-methylhexan-4-yl)-L-cysteinylglycine degradation in an organism or community that the file does not name
Subsystem of filtered-Reactions.tbl (DriesClose/Validation-PaRMMoSaHN), a genome-scale metabolic model of an organism or community that the file does not name. It holds 7 reactions and 7 genes.

1. L-Cysteine hydrogen-sulfide-lyase (deaminating; pyruvate-forming), EC 4.4.1.1, 4.2.1.15
   H2O + L-Cysteine => H+ + Pyruvate + NH3 + H2S  (cytosol)
   Genes: HFBJIN_01355 or HFBJIN_01360 or HFBJIN_03310 or HFBJIN_03375 or HFBJIN_03410 or HFBJIN_04290 or HFBJIN_18215
   KEGG R00782; MetaNetX MNXR96994

2. L-Cystine L-Cysteine-lyase (deaminating), EC 4.4.1.1, 4.2.1.15
   H2O + L-Cystine <=> Pyruvate + NH3 + Thiocysteine  (cytosol)
   Genes: HFBJIN_01355 or HFBJIN_01360 or HFBJIN_03310 or HFBJIN_03375 or HFBJIN_03410 or HFBJIN_04290 or HFBJIN_18215
   KEGG R02408; MetaNetX MNXR96943

3. Cystathionine L-homocysteine-lyase (deaminating), EC 4.4.1.13, 4.4.1.6, 4.4.1.8
   H2O + Cystathionine => Pyruvate + NH3 + Homocysteine  (cytosol)
   Genes: HFBJIN_01355 or HFBJIN_03310 or HFBJIN_03375 or HFBJIN_03410 or HFBJIN_04290 or HFBJIN_18215

4. Selenocystathionine L-homocysteine-lyase (deaminating), EC 4.4.1.13, 4.4.1.6, 4.4.1.8
   H2O + Selenocystathionine => Pyruvate + NH3 + Selenohomocysteine  (cytosol)
   Genes: HFBJIN_01355 or HFBJIN_03310 or HFBJIN_03375 or HFBJIN_03410 or HFBJIN_04290 or HFBJIN_18215
   KEGG R04941; MetaNetX MNXR104316

5. S-Alkyl-L-cysteine alkylthiol-lyase (deaminating), EC 4.4.1.13, 4.4.1.6, 4.4.1.8
   H2O + H+ + S-Alkyl-L-cysteine => Pyruvate + NH3 + Alkyl thiol  (cytosol)
   Genes: HFBJIN_01355 or HFBJIN_03310 or HFBJIN_03375 or HFBJIN_03410 or HFBJIN_04290 or HFBJIN_18215
   KEGG R02953; MetaNetX MNXR107849

6. RS-CH2-CH(NH3+)COO- thiol-lyase (deaminating), EC 4.4.1.13, 4.4.1.6, 4.4.1.8
   H2O + H+ + S-Aryl-L-cysteine => Pyruvate + NH3 + RSH  (cytosol)
   Genes: HFBJIN_01355 or HFBJIN_03310 or HFBJIN_03375 or HFBJIN_03410 or HFBJIN_04290 or HFBJIN_18215
   KEGG R03528; MetaNetX MNXR108231

7. L-cystathionine L-homocysteine-lyase (deaminating; pyruvate-forming), EC 4.4.1.13, 4.4.1.6, 4.4.1.8
   H2O + (2R)-2-azaniumyl-4-{[(2R)-2-azaniumyl-2-carboxylatoethyl]sulfanyl}butanoate => Pyruvate + NH3 + Homocysteine  (cytosol)
   Genes: HFBJIN_01355 or HFBJIN_03310 or HFBJIN_03375 or HFBJIN_03410 or HFBJIN_04290 or HFBJIN_18215

Genes: HFBJIN_01355, HFBJIN_01360, HFBJIN_03310, HFBJIN_03375, HFBJIN_03410, HFBJIN_04290, HFBJIN_18215